O-Antigen nucleotide sugar biosynthesis - Burkholderia sp. CCGE1003
KEGG pathway bgf00541
Organism: Burkholderia sp. CCGE1003 (Prokaryotes > Bacteria > Betaproteobacteria > Burkholderia)
Genes are placed on KEGG's reference pathway by orthology. The organism may not use every step.
Class: Metabolism > Glycan biosynthesis and metabolism

## dTDP-L-Rha biosynthesis, Glc-1P => dTDP-L-Rha (module M00793, complete in this genome)
Step 1: D-Glucose 1-phosphate => dTDP-glucose. dTTP + D-Glucose 1-phosphate <=> Diphosphate + dTDP-glucose (R02328, EC 2.7.7.24). Catalysed by glucose-1-phosphate thymidylyltransferase: BC1003_0748.
Step 2: dTDP-glucose => dTDP-4-oxo-6-deoxy-D-glucose. dTDP-glucose <=> dTDP-4-oxo-6-deoxy-D-glucose + H2O (R06513, EC 4.2.1.46). Catalysed by dTDP-glucose 4,6-dehydratase: BC1003_0747.
Step 3: dTDP-4-oxo-6-deoxy-D-glucose <=> dTDP-4-dehydro-beta-L-rhamnose (R06514, EC 5.1.3.13). Catalysed by dTDP-4-dehydrorhamnose 3,5-epimerase: BC1003_0749, BC1003_2204.
Step 4: dTDP-4-dehydro-beta-L-rhamnose => dTDP-L-rhamnose. dTDP-L-rhamnose + NADP+ <=> dTDP-4-dehydro-beta-L-rhamnose + NADPH + H+ (R02777, EC 1.1.1.133). Catalysed by dTDP-4-dehydrorhamnose reductase: BC1003_0750, BC1003_2281.

## GDP-6-deoxy-Tal biosynthesis, GDP-Man => GDP-6-deoxy-Tal (module M01019, complete in this genome)
Step 1: GDP-mannose => GDP-4-dehydro-6-deoxy-D-mannose. GDP-mannose <=> GDP-4-dehydro-6-deoxy-D-mannose + H2O (R00888, EC 4.2.1.47). Catalysed by GDPmannose 4,6-dehydratase: BC1003_0550, BC1003_1679.
Step 2: GDP-4-dehydro-6-deoxy-D-mannose => GDP-6-deoxy-D-talose. GDP-6-deoxy-D-talose + NAD+ <=> GDP-4-dehydro-6-deoxy-D-mannose + NADH + H+ (R03396, EC 1.1.1.135). Catalysed by GDP-6-deoxy-D-talose 4-dehydrogenase: BC1003_0746. Alternatively: GDP-6-deoxy-D-talose + NADP+ <=> GDP-4-dehydro-6-deoxy-D-mannose + NADPH + H+ (R03398, EC 1.1.1.135). Catalysed by GDP-6-deoxy-D-talose 4-dehydrogenase: BC1003_0746.

## Further reactions
UDP-glucose => UDP-glucuronate. UDP-glucose + H2O + 2 NAD+ <=> UDP-glucuronate + 2 NADH + 2 H+ (R00286, EC 1.1.1.22). Catalysed by UDPglucose 6-dehydrogenase: BC1003_1670, BC1003_2596.
CDP-4-dehydro-6-deoxy-D-glucose => CDP-4-dehydro-3,6-dideoxy-D-glucose. CDP-4-dehydro-3,6-dideoxy-D-glucose + NAD+ + H2O <=> CDP-4-dehydro-6-deoxy-D-glucose + NADH + H+ (R03391, EC 1.17.1.1). Catalysed by CDP-4-dehydro-6-deoxyglucose reductase, E3: BC1003_2722.
CDP-4-dehydro-6-deoxy-D-glucose => CDP-4-dehydro-3,6-dideoxy-D-glucose. CDP-4-dehydro-3,6-dideoxy-D-glucose + NADP+ + H2O <=> CDP-4-dehydro-6-deoxy-D-glucose + NADPH + H+ (R03392, EC 1.17.1.1). Catalysed by CDP-4-dehydro-6-deoxyglucose reductase, E3: BC1003_2722.
GDP-4-dehydro-6-deoxy-D-mannose => GDP-L-fucose. GDP-L-fucose + NADP+ <=> GDP-4-dehydro-6-deoxy-D-mannose + NADPH + H+ (R05692, EC 1.1.1.271). Catalysed by GDP-L-fucose synthase: BC1003_0551.
UDP-N-acetyl-alpha-D-glucosamine <=> UDP-N-acetyl-D-mannosamine (R00420, EC 5.1.3.14). Catalysed by UDP-N-acetylglucosamine 2-epimerase (non-hydrolysing): BC1003_2200.
D-Mannose 1-phosphate <=> GDP-mannose. GTP + D-Mannose 1-phosphate <=> Diphosphate + GDP-mannose (R00885, EC 2.7.7.13). Catalysed by mannose-1-phosphate guanylyltransferase / mannose-6-phosphate isomerase: BC1003_0546, BC1003_1668, BC1003_3966, BC1003_0773.
D-Glucose 1-phosphate <=> UDP-glucose. UTP + D-Glucose 1-phosphate <=> Diphosphate + UDP-glucose (R00289, EC 2.7.7.9). Catalysed by UTP--glucose-1-phosphate uridylyltransferase: BC1003_2416, BC1003_1688, BC1003_4873.
N-Acetyl-alpha-D-glucosamine 1-phosphate => UDP-N-acetyl-alpha-D-glucosamine. UTP + N-Acetyl-alpha-D-glucosamine 1-phosphate <=> Diphosphate + UDP-N-acetyl-alpha-D-glucosamine (R00416, EC 2.7.7.23). Catalysed by bifunctional UDP-N-acetylglucosamine pyrophosphorylase / glucosamine-1-phosphate N-acetyltransferase: BC1003_3292.

## Other genes on the map
BC1003_0769: NAD-dependent epimerase/dehydratase [K01784; EC 5.1.3.2]
BC1003_0798: UDP-glucose 4-epimerase [K01784; EC 5.1.3.2]

## Modules complete in this genome
CMP-KDO biosynthesis, ribulose-5P => CMP-KDO (M00063)
ADP-LDmanHep biosynthesis, sedoheptulose-7P => ADP-LDmanHep (M00064)
dTDP-L-Rha biosynthesis, Glc-1P => dTDP-L-Rha (M00793)
GDP-L-Fuc biosynthesis, GDP-Man => GDP-L-Fuc (M01016)
GDP-6-deoxy-Tal biosynthesis, GDP-Man => GDP-6-deoxy-Tal (M01019)
